SRR9205558.asm1 (Gibbons-Lab/2021_microbiome_course_data): Transport, Inner Membrane (part 1 of 2)
Organism: an organism or community that the file does not name
223 reactions and 84 genes.
The model file names no subsystems; reactions are grouped by the subsystem or pathway that their identifiers have in BiGG, VMH, KEGG or MetaCyc, so a group may be only a fragment of its pathway.

1. 1,2 diacylglycerol transport via flipping (periplasm to cytoplasm, n-C12:0) (12DGR120tipp)
   1,2-Diacyl-sn-glycerol (didodecanoyl, n-C12:0) [periplasm] -> 1,2-Diacyl-sn-glycerol (didodecanoyl, n-C12:0) [cytosol]

2. 1,2 diacylglycerol transport via flipping (periplasm to cytoplasm, n-C14:0) (12DGR140tipp)
   1,2-Diacyl-sn-glycerol (ditetradecanoyl, n-C14:0) [periplasm] -> 1,2-Diacyl-sn-glycerol (ditetradecanoyl, n-C14:0) [cytosol]

3. 1,2 diacylglycerol transport via flipping (periplasm to cytoplasm, n-C14:1) (12DGR141tipp)
   1,2-Diacyl-sn-glycerol (ditetradec-7-enoyl, n-C14:1) [periplasm] -> 1,2-Diacyl-sn-glycerol (ditetradec-7-enoyl, n-C14:1) [cytosol]

4. 1,2 diacylglycerol transport via flipping (periplasm to cytoplasm, n-C16:0) (12DGR160tipp)
   1,2-Diacyl-sn-glycerol (dihexadecanoyl, n-C16:0) [periplasm] -> 1,2-Diacyl-sn-glycerol (dihexadecanoyl, n-C16:0) [cytosol]

5. 1,2 diacylglycerol transport via flipping (periplasm to cytoplasm, n-C16:1) (12DGR161tipp)
   1,2-Diacyl-sn-glycerol (dihexadec-9-enoyl, n-C16:1) [periplasm] -> 1,2-Diacyl-sn-glycerol (dihexadec-9-enoyl, n-C16:1) [cytosol]

6. 1,2 diacylglycerol transport via flipping (periplasm to cytoplasm, n-C18:0) (12DGR180tipp)
   1,2-Diacyl-sn-glycerol (dioctadecanoyl, n-C18:0) [periplasm] -> 1,2-Diacyl-sn-glycerol (dioctadecanoyl, n-C18:0) [cytosol]

7. 1,2 diacylglycerol transport via flipping (periplasm to cytoplasm, n-C18:1) (12DGR181tipp)
   1,2-Diacyl-sn-glycerol (dioctadec-11-enoyl, n-C18:1) [periplasm] -> 1,2-Diacyl-sn-glycerol (dioctadec-11-enoyl, n-C18:1) [cytosol]

8. (R)-Propane-1,2-diol facilitated transport (periplasm) (12PPDRtpp)
   (R)-Propane-1,2-diol [periplasm] <-> (R)-Propane-1,2-diol [cytosol]
   Genes: k141_128_58

9. (S)-Propane-1,2-diol facilitated transport (periplasm) (12PPDStpp)
   (S)-Propane-1,2-diol [periplasm] <-> (S)-Propane-1,2-diol [cytosol]
   Genes: k141_128_58

10. 1,4-alpha-D-glucan transport via ABC system (periplasm) (14GLUCANabcpp)
   1,4-alpha-D-glucan [periplasm] + ATP [cytosol] + H2O [cytosol] -> 1,4-alpha-D-glucan [cytosol] + ADP [cytosol] + H+ [cytosol] + Phosphate [cytosol]
   Genes: k141_87_6 or k141_95_18

11. 2 5 diketo D gluconate transport via proton symport  reversible  periplasm (25DKGLCNt2rpp)
   2,5-diketo-D-gluconate [periplasm] + H+ [periplasm] -> 2,5-diketo-D-gluconate [cytosol] + H+ [cytosol]

12. 2-Acyl-sn-glycero-3-phosphoethanolamine (n-C12:0) transporter via facilitated diffusion (periplasm) (2AGPE120tipp)
   2-Acyl-sn-glycero-3-phosphoethanolamine (n-C12:0) [periplasm] -> 2-Acyl-sn-glycero-3-phosphoethanolamine (n-C12:0) [cytosol]

13. 2-Acyl-sn-glycero-3-phosphoethanolamine (n-C14:0) transporter via facilitated diffusion (periplasm) (2AGPE140tipp)
   2-Acyl-sn-glycero-3-phosphoethanolamine (n-C14:0) [periplasm] -> 2-Acyl-sn-glycero-3-phosphoethanolamine (n-C14:0) [cytosol]

14. 2-Acyl-sn-glycero-3-phosphoethanolamine (n-C14:1) transporter via facilitated diffusion (periplasm) (2AGPE141tipp)
   2-Acyl-sn-glycero-3-phosphoethanolamine (n-C14:1) [periplasm] -> 2-Acyl-sn-glycero-3-phosphoethanolamine (n-C14:1) [cytosol]

15. 2-Acyl-sn-glycero-3-phosphoethanolamine (n-C16:1) transporter via facilitated diffusion (periplasm) (2AGPE161tipp)
   2-Acyl-sn-glycero-3-phosphoethanolamine (n-C16:1) [periplasm] -> 2-Acyl-sn-glycero-3-phosphoethanolamine (n-C16:1) [cytosol]

16. 2-Acyl-sn-glycero-3-phosphoethanolamine (n-C18:0) transporter via facilitated diffusion (periplasm) (2AGPE180tipp)
   2-Acyl-sn-glycero-3-phosphoethanolamine (n-C18:0) [periplasm] -> 2-Acyl-sn-glycero-3-phosphoethanolamine (n-C18:0) [cytosol]

17. 2-Acyl-sn-glycero-3-phosphoethanolamine (n-C18:1) transporter via facilitated diffusion (periplasm) (2AGPE181tipp)
   2-Acyl-sn-glycero-3-phosphoethanolamine (n-C18:1) [periplasm] -> 2-Acyl-sn-glycero-3-phosphoethanolamine (n-C18:1) [cytosol]

18. 2-Acyl-sn-glycero-3-phosphoglycerol (n-C12:0) transporter via facilitated diffusion (periplasm) (2AGPG120tipp)
   2-Acyl-sn-glycero-3-phosphoglycerol (n-C12:0) [periplasm] -> 2-Acyl-sn-glycero-3-phosphoglycerol (n-C12:0) [cytosol]

19. 2-Acyl-sn-glycero-3-phosphoglycerol (n-C14:1) transporter via facilitated diffusion (periplasm) (2AGPG141tipp)
   2-Acyl-sn-glycero-3-phosphoglycerol (n-C14:1) [periplasm] -> 2-Acyl-sn-glycero-3-phosphoglycerol (n-C14:1) [cytosol]

20. 2-Acyl-sn-glycero-3-phosphoglycerol (n-C16:0) transporter via facilitated diffusion (periplasm) (2AGPG160tipp)
   2-Acyl-sn-glycero-3-phosphoglycerol (n-C16:0) [periplasm] -> 2-Acyl-sn-glycero-3-phosphoglycerol (n-C16:0) [cytosol]

21. 2-Acyl-sn-glycero-3-phosphoglycerol (n-C16:1) transporter via facilitated diffusion (periplasm) (2AGPG161tipp)
   2-Acyl-sn-glycero-3-phosphoglycerol (n-C16:1) [periplasm] -> 2-Acyl-sn-glycero-3-phosphoglycerol (n-C16:1) [cytosol]

22. 2-Acyl-sn-glycero-3-phosphoglycerol (n-C18:1) transporter via facilitated diffusion (periplasm) (2AGPG181tipp)
   2-Acyl-sn-glycero-3-phosphoglycerol (n-C18:1) [periplasm] -> 2-Acyl-sn-glycero-3-phosphoglycerol (n-C18:1) [cytosol]

23. 2 ketogluconate transporter (2DHGLCNkt_tpp)
   2-Dehydro-D-gluconate [periplasm] + H+ [periplasm] -> 2-Dehydro-D-gluconate [cytosol] + H+ [cytosol]

24. 4 Oxopentanoate transport via Na symport (4OXPTNtpp)
   4 Oxopentanoate [periplasm] + Sodium [periplasm] -> 4 Oxopentanoate [cytosol] + Sodium [cytosol]

25. N-Acetyl-D-glucosamine transport via PEP:Pyr PTS  (periplasm) (ACGAptspp)
   N-Acetyl-D-glucosamine [periplasm] + Phosphoenolpyruvate [cytosol] -> N-Acetyl-D-glucosamine 6-phosphate [cytosol] + Pyruvate [cytosol]
   Genes: k141_20_255

26. Adenine transport via proton symport (reversible) (periplasm) (ADEt2rpp)
   Adenine [periplasm] + H+ [periplasm] -> Adenine [cytosol] + H+ [cytosol]
   Genes: k141_48_70

27. Adenosine transport in via proton symport (periplasm) (ADNt2pp)
   Adenosine [periplasm] + H+ [periplasm] -> Adenosine [cytosol] + H+ [cytosol]
   Genes: k141_118_132

28. AEP transport via ABC system periplasm (AEPabcpp)
   2-Aminoethylphosphonate [periplasm] + ATP [cytosol] + H2O [cytosol] -> 2-Aminoethylphosphonate [cytosol] + ADP [cytosol] + H+ [cytosol] + Phosphate [cytosol]
   Genes: k141_68_22

29. D-alanyl-D-alanine (DalaDala) transport via ABC system (periplasm) (ALAALAabcpp)
   D-Alanyl-D-alanine [periplasm] + ATP [cytosol] + H2O [cytosol] -> ADP [cytosol] + D-Alanyl-D-alanine [cytosol] + H+ [cytosol] + Phosphate [cytosol]
   Genes: k141_68_22

30. L-alanine transport via ABC system (periplasm) (ALAabcpp)
   L-Alanine [periplasm] + ATP [cytosol] + H2O [cytosol] -> ADP [cytosol] + L-Alanine [cytosol] + H+ [cytosol] + Phosphate [cytosol]
   Genes: k141_115_323 or k141_41_136 or (k141_115_323 and k141_20_158)

31. L-alanine transport in via proton symport (periplasm) (ALAt2pp)
   L-Alanine [periplasm] + H+ [periplasm] -> L-Alanine [cytosol] + H+ [cytosol]
   Genes: k141_118_60

32. L-alanine transport in via sodium symport (periplasm) (ALAt4pp)
   L-Alanine [periplasm] + Sodium [periplasm] -> L-Alanine [cytosol] + Sodium [cytosol]
   Genes: k141_48_67

33. Ampicilin transport  periplasm (APCtpp)
   Ampicillin [periplasm] -> Ampicillin [cytosol]

34. L-arginine transport via ABC system (periplasm) (ARGabcpp), EC 3.6.3.21
   L-Arginine [periplasm] + ATP [cytosol] + H2O [cytosol] -> ADP [cytosol] + L-Arginine [cytosol] + H+ [cytosol] + Phosphate [cytosol]
   Genes: k141_108_61 or k141_87_20

35. L-aspartate transport via ABC system (periplasm) (ASPabcpp), EC 3.6.3.21
   L-Aspartate [periplasm] + ATP [cytosol] + H2O [cytosol] -> ADP [cytosol] + L-Aspartate [cytosol] + H+ [cytosol] + Phosphate [cytosol]
   Genes: k141_108_61 or k141_115_321 or k141_55_6

36. L-aspartate uptake via facillitated diffusion (ASPtpp)
   L-Aspartate [periplasm] <-> L-Aspartate [cytosol]
   Genes: k141_108_189

37. Succinate:aspartate antiporter (periplasm) (SUCASPtpp)
   L-Aspartate [periplasm] + Succinate [cytosol] <-> L-Aspartate [cytosol] + Succinate [periplasm]
   Genes: k141_27_103

38. Succinate transport via diffusion in (periplasm) (SUCCt1pp)
   Succinate [periplasm] <-> Succinate [cytosol]
   Genes: k141_108_189

39. Succinate:fumarate antiporter (periplasm) (SUCFUMtpp)
   Fumarate [periplasm] + Succinate [cytosol] <-> Fumarate [cytosol] + Succinate [periplasm]
   Genes: k141_27_103

40. Fumarate transport via diffusion in (periplasm) (FUMt1pp)
   Fumarate [periplasm] <-> Fumarate [cytosol]
   Genes: k141_108_189

41. Succintate transport via proton symport (3 H) (periplasm) (SUCCt2_3pp)
   3 H+ [periplasm] + Succinate [periplasm] -> 3 H+ [cytosol] + Succinate [cytosol]
   Genes: k141_27_103

42. Succinate:malate antiporter (periplasm) (SUCMALtpp)
   L-Malate [periplasm] + Succinate [cytosol] <-> L-Malate [cytosol] + Succinate [periplasm]
   Genes: k141_27_103

43. Succinate:D-tartrate antiporter (periplasm) (SUCTARTtpp)
   Succinate [cytosol] + D-tartrate [periplasm] <-> Succinate [periplasm] + D-tartrate [cytosol]
   Genes: k141_27_103

44. D Tartrate facilitated transport periplasm (TARTRDtpp)
   D-tartrate [periplasm] <-> D-tartrate [cytosol]
   Genes: k141_20_93

45. L-asparate transport via proton symport (3 H) (periplasm) (ASPt2_3pp)
   L-Aspartate [periplasm] + 3 H+ [periplasm] -> L-Aspartate [cytosol] + 3 H+ [cytosol]
   Genes: k141_27_103

46. L-aspartate transport in via proton symport (periplasm) (ASPt2pp)
   L-Aspartate [periplasm] + H+ [periplasm] -> L-Aspartate [cytosol] + H+ [cytosol]
   Genes: k141_96_347

47. Bicarbonate transport via ABC system (periplasm) (BCT1_syn)
   ATP [cytosol] + H2O [cytosol] + Bicarbonate [periplasm] -> ADP [cytosol] + H+ [cytosol] + Bicarbonate [cytosol] + Phosphate [cytosol]
   Genes: k141_18_1

48. Calcium transport via ABC system (periplasm) (CA2abcpp), EC 3.6.3.8
   ATP [cytosol] + Calcium [periplasm] + H2O [cytosol] -> ADP [cytosol] + Calcium [cytosol] + H+ [cytosol] + Phosphate [cytosol]
   Genes: k141_108_91 or k141_119_74

49. L-Cysteinylglycine (Cys-Gly) transport via ABC system (periplasm) (CGLYabcpp)
   ATP [cytosol] + Cys Gly [periplasm] + H2O [cytosol] -> ADP [cytosol] + Cys Gly [cytosol] + H+ [cytosol] + Phosphate [cytosol]
   Genes: k141_68_22

50. Choline transport via ABC system (periplasm) (CHLabcpp)
   ATP [cytosol] + Choline [periplasm] + H2O [cytosol] -> ADP [cytosol] + Choline [cytosol] + H+ [cytosol] + Phosphate [cytosol]
   Genes: k141_79_13 or (k141_79_13 and k141_79_14)

51. Chloramphenicol transport via diffusion  periplasm to cytosol (CMt2ppi)
   Chloramphenicol [periplasm] -> Chloramphenicol [cytosol]

52. CO2 transporter via diffusion (periplasm) (CO2tpp)
   CO2 [periplasm] <-> CO2 [cytosol]
   Genes: none (spontaneous)

53. L-carnitine transport via ABC system (periplasm) (CRNabcpp)
   ATP [cytosol] + L-Carnitine [periplasm] + H2O [cytosol] -> ADP [cytosol] + L-Carnitine [cytosol] + H+ [cytosol] + Phosphate [cytosol]
   Genes: k141_79_13 or (k141_79_13 and k141_79_14)

54. Crotonobetaine transport via ABC system (periplasm) (CTBTabcpp)
   ATP [cytosol] + Crotonobetaine [periplasm] + H2O [cytosol] -> ADP [cytosol] + Crotonobetaine [cytosol] + H+ [cytosol] + Phosphate [cytosol]
   Genes: k141_79_13 and k141_79_14

55. Cronobetaine outward transport (H+ antiport) (CTBTt2rpp)
   Crotonobetaine [periplasm] + H+ [periplasm] <-> Crotonobetaine [cytosol] + H+ [cytosol]

56. Copper transport via ABC system (periplasm) (CUabcpp), EC 3.6.3.4
   ATP [cytosol] + Copper [periplasm] + H2O [cytosol] -> ADP [cytosol] + Copper [cytosol] + H+ [cytosol] + Phosphate [cytosol]
   Genes: k141_108_275 or k141_96_263

57. Cytidine transport in via proton symport (periplasm) (CYTDt2pp)
   Cytidine [periplasm] + H+ [periplasm] -> Cytidine [cytosol] + H+ [cytosol]
   Genes: k141_118_132

58. Co transport via diffusion (periplasm to cytosol) (Cotpp)
   Carbon monoxide [periplasm] <-> Carbon monoxide [cytosol]
   Genes: none (spontaneous)

59. Deoxyadenosine transport in via proton symport (periplasm) (DADNt2pp)
   Deoxyadenosine [periplasm] + H+ [periplasm] -> Deoxyadenosine [cytosol] + H+ [cytosol]
   Genes: k141_118_132

60. D-alanine transport via ABC peptide transporter (DALAabcpp)
   D-Alanine [periplasm] + ATP [cytosol] + H2O [cytosol] -> ADP [cytosol] + D-Alanine [cytosol] + H+ [cytosol] + Phosphate [cytosol]
   Genes: k141_73_82

61. Deoxycytidine transport in via proton symport (periplasm) (DCYTt2pp)
   Deoxycytidine [periplasm] + H+ [periplasm] -> Deoxycytidine [cytosol] + H+ [cytosol]
   Genes: k141_118_132

62. Deoxyguanosine transport in via proton symport (periplasm) (DGSNt2pp)
   Deoxyguanosine [periplasm] + H+ [periplasm] -> Deoxyguanosine [cytosol] + H+ [cytosol]
   Genes: k141_118_132

63. Deoxyinosine transport in via proton symport (periplasm) (DINSt2pp)
   Deoxyinosine [periplasm] + H+ [periplasm] -> Deoxyinosine [cytosol] + H+ [cytosol]
   Genes: k141_118_132

64. Deoxy D ribose transport via proton symport periplasm (DRIBtpp)
   Deoxyribose [periplasm] + H+ [periplasm] -> Deoxyribose [cytosol] + H+ [cytosol]
   Genes: k141_20_18

65. Deoxyuridine transport in via proton symport (periplasm) (DURIt2pp)
   Deoxyuridine [periplasm] + H+ [periplasm] -> Deoxyuridine [cytosol] + H+ [cytosol]
   Genes: k141_118_132

66. 1-deoxy-d-xyluose transport (DXYLUDtpp)
   1-deoxy-D-xylulose [periplasm] + H+ [periplasm] -> 1-deoxy-D-xylulose [cytosol] + H+ [cytosol]

67. D-lactate transport via proton symport (periplasm) (D_LACt2pp)
   H+ [periplasm] + D-Lactate [periplasm] -> H+ [cytosol] + D-Lactate [cytosol]
   Genes: k141_87_57

68. Fatty-acid--CoA ligase (butanoate transport via vectoral Co-A coupling) (FACOAL40t2pp)
   ATP [cytosol] + Butyrate (n-C4:0) [periplasm] + CoA [cytosol] + H+ [periplasm] -> AMP [cytosol] + Butanoyl-CoA [cytosol] + H+ [cytosol] + Diphosphate [cytosol]
   Genes: k141_128_41

69. Fatty-acid--CoA ligase (isovalerate transport via vectoral Co-A coupling) (FACOAL50It2pp)
   3-Methylbutanoic acid [periplasm] + ATP [cytosol] + CoA [cytosol] + H+ [periplasm] -> AMP [cytosol] + H+ [cytosol] + Isovaleryl-CoA [cytosol] + Diphosphate [cytosol]
   Genes: k141_128_41

70. Fatty-acid--CoA ligase (pentanoate / valerate transport via vectoral Co-A coupling) (FACOAL50t2pp)
   ATP [cytosol] + CoA [cytosol] + H+ [periplasm] + Pentanoate [periplasm] -> AMP [cytosol] + H+ [cytosol] + Diphosphate [cytosol] + Pentanoyl-CoA [cytosol]
   Genes: k141_116_407 or k141_128_41 or k141_27_58

71. Formaldehyde transport via diffusion (periplasm) (FALDtpp)
   Formaldehyde [periplasm] <-> Formaldehyde [cytosol]
   Genes: none (spontaneous)

72. Iron (III) transport via ABC system (GTP) (periplasm) (FE3Gabcpp)
   Iron (Fe3+) [periplasm] + GTP [cytosol] + H2O [cytosol] -> Iron (Fe3+) [cytosol] + GDP [cytosol] + H+ [cytosol] + Phosphate [cytosol]
   Genes: k141_73_148

73. Enterochelin transport2 via ABC system periplasm (FEENTER2tpp)
   ATP [cytosol] + Enterochelin [cytosol] + H2O [cytosol] -> ADP [cytosol] + Enterochelin [periplasm] + H+ [cytosol] + Phosphate [cytosol]
   Genes: k141_116_45

74. Fructose transport via PEP:Pyr PTS (f6p generating) (periplasm) (FRUpts2pp)
   D-Fructose [periplasm] + Phosphoenolpyruvate [cytosol] -> D-Fructose 6-phosphate [cytosol] + Pyruvate [cytosol]
   Genes: k141_20_255

75. D-fructose transport via PEP:Pyr PTS (periplasm) (FRUptspp)
   D-Fructose [periplasm] + Phosphoenolpyruvate [cytosol] -> D-Fructose 1-phosphate [cytosol] + Pyruvate [cytosol]
   Genes: k141_20_255

76. L-fucose transport via proton symport (periplasm) (FUCtpp)
   L-Fucose [periplasm] + H+ [periplasm] -> L-Fucose [cytosol] + H+ [cytosol]
   Genes: k141_116_236

77. Fumarate transport via proton symport (3 H) (periplasm) (FUMt2_3pp)
   Fumarate [periplasm] + 3 H+ [periplasm] -> Fumarate [cytosol] + 3 H+ [cytosol]
   Genes: k141_27_103

78. D-galactarte transport via proton symport, reversible (periplasm) (GALCTt2rpp)
   D-Galactarate [periplasm] + H+ [periplasm] -> D-Galactarate [cytosol] + H+ [cytosol]
   Genes: k141_128_69 or k141_87_27

79. D-galactose transport via ABC system (periplasm) (GALabcpp), EC 3.6.3.17
   ATP [cytosol] + D-Galactose [periplasm] + H2O [cytosol] -> ADP [cytosol] + D-Galactose [cytosol] + H+ [cytosol] + Phosphate [cytosol]
   Genes: k141_20_158

80. D-galactose transport in via proton symport (periplasm) (GALt2pp)
   D-Galactose [periplasm] + H+ [periplasm] -> D-Galactose [cytosol] + H+ [cytosol]
   Genes: k141_41_99 or k141_84_111

81. D-glucuronate transport via proton symport, reversible (periplasm) (GLCURt2rpp)
   D-Glucuronate [periplasm] + H+ [periplasm] -> D-Glucuronate [cytosol] + H+ [cytosol]
   Genes: k141_115_67

82. D-glucose transport via PEP:Pyr PTS (periplasm) (GLCptspp)
   D-Glucose [periplasm] + Phosphoenolpyruvate [cytosol] -> D-Glucose 6-phosphate [cytosol] + Pyruvate [cytosol]
   Genes: k141_20_255

83. D-glucose transport in via proton symport (periplasm) (GLCt2pp)
   D-Glucose [periplasm] + H+ [periplasm] -> D-Glucose [cytosol] + H+ [cytosol]
   Genes: k141_41_99 or k141_68_145 or k141_84_111

84. L-glutamine transport via ABC system (periplasm) (GLNabcpp), EC 3.6.3.21
   ATP [cytosol] + L-Glutamine [periplasm] + H2O [cytosol] -> ADP [cytosol] + L-Glutamine [cytosol] + H+ [cytosol] + Phosphate [cytosol]
   Genes: k141_116_288

85. 4-aminobutyrate/glutamate antiport (periplasm) (GLUABUTt7pp)
   4-Aminobutanoate [cytosol] + L-Glutamate [periplasm] <-> 4-Aminobutanoate [periplasm] + L-Glutamate [cytosol]
   Genes: k141_34_5

86. Glutarate reversible transport via symport  periplasm (GLUTARt2rpp)
   Glutarate [periplasm] + H+ [periplasm] -> Glutarate [cytosol] + H+ [cytosol]

87. L-glutamate transport via ABC system (periplasm) (GLUabcpp), EC 3.6.3.21
   ATP [cytosol] + L-Glutamate [periplasm] + H2O [cytosol] -> ADP [cytosol] + L-Glutamate [cytosol] + H+ [cytosol] + Phosphate [cytosol]
   Genes: k141_108_61 or k141_115_321 or k141_55_6

88. L-glutamate transport via proton symport, reversible (periplasm) (GLUt2rpp)
   L-Glutamate [periplasm] + H+ [periplasm] -> L-Glutamate [cytosol] + H+ [cytosol]
   Genes: k141_96_347

89. Glyceraldehyde facilitated diffusion (periplasm) (GLYALDtpp)
   D-Glyceraldehyde [periplasm] <-> D-Glyceraldehyde [cytosol]
   Genes: k141_128_58

90. Glycerol-3-phosphate : phosphate antiporter (periplasm) (GLYC3Pt6pp)
   Glycerol 3-phosphate [periplasm] + Phosphate [cytosol] -> Glycerol 3-phosphate [cytosol] + Phosphate [periplasm]
   Genes: k141_116_320

91. Glycolate transport via proton symport, reversible (periplasm) (GLYCLTt2rpp)
   Glycolate [periplasm] + H+ [periplasm] -> Glycolate [cytosol] + H+ [cytosol]
   Genes: k141_87_57

92. Glycerol transport via channel (periplasm) (GLYCtpp)
   Glycerol [cytosol] <-> Glycerol [periplasm]
   Genes: k141_128_58 (can also be spontaneous)

93. Glutathione export via ABC system (cytoplasm to periplasm) (GTHRDabc2pp)
   ATP [cytosol] + Reduced glutathione [cytosol] + H2O [cytosol] -> ADP [cytosol] + Reduced glutathione [periplasm] + H+ [cytosol] + Phosphate [cytosol]
   Genes: k141_116_45 or k141_20_61 or k141_34_19

94. Guanine transport in via proton symport (periplasm) (GUAt2pp)
   Guanine [periplasm] + H+ [periplasm] -> Guanine [cytosol] + H+ [cytosol]
   Genes: k141_48_70

95. Guanine transport via diffusion (periplasm) (GUAtpp)
   Guanine [periplasm] <-> Guanine [cytosol]
   Genes: k141_48_70

96. H2O transport via diffusion (periplasm) (H2Otpp)
   H2O [periplasm] <-> H2O [cytosol]
   Genes: k141_128_58 (can also be spontaneous)

97. Hydrogen transport diffusion (periplasm) (H2tpp)
   Hydrogen [periplasm] <-> Hydrogen [cytosol]
   Genes: (k141_89_33 and k141_89_35) (can also be spontaneous)

98. Mercury  Hg2  transport via diffusion  periplasm to cytoplasm (HG2tppi)
   Mercury charged 2 [periplasm] -> Mercury charged 2 [cytosol]

99. L-histidine transport via ABC system (periplasm) (HISabcpp), EC 3.6.3.21
   ATP [cytosol] + H2O [cytosol] + L-Histidine [periplasm] -> ADP [cytosol] + H+ [cytosol] + L-Histidine [cytosol] + Phosphate [cytosol]
   Genes: k141_108_61 or k141_41_136

100. L-isoleucine transport via ABC system (periplasm) (ILEabcpp)
   ATP [cytosol] + H2O [cytosol] + L-Isoleucine [periplasm] -> ADP [cytosol] + H+ [cytosol] + L-Isoleucine [cytosol] + Phosphate [cytosol]
   Genes: k141_108_61 or k141_115_323 or k141_73_82 or (k141_115_323 and k141_20_158) or (k141_115_323 and k141_41_136)

101. Indole transport via proton symport, irreversible (periplasm) (INDOLEt2pp)
   H+ [periplasm] + Indole [periplasm] -> H+ [cytosol] + Indole [cytosol]
   Genes: k141_88_29 or (k141_35_25 and k141_88_29) or (k141_68_13 and k141_88_29)

102. L-alanyl-D-glutamate transport in via proton symport (periplasm) (LALADGLUtpp)
   L-alanine-D-glutamate [periplasm] + H+ [periplasm] -> L-alanine-D-glutamate [cytosol] + H+ [cytosol]
   Genes: k141_118_60

103. L-alanyl-L-glutamate transport in via proton symport (periplasm) (LALALGLUtpp)
   L-alanine-L-glutamate [periplasm] + H+ [periplasm] -> L-alanine-L-glutamate [cytosol] + H+ [cytosol]
   Genes: k141_118_60

104. Lactose transport via proton aniport (periplasm) (LCTSt3ipp)
   H+ [periplasm] + Lactose [cytosol] -> H+ [cytosol] + Lactose [periplasm]
   Genes: k141_108_131

105. L-leucine transport via ABC system (periplasm) (LEUabcpp)
   ATP [cytosol] + H2O [cytosol] + L-Leucine [periplasm] -> ADP [cytosol] + H+ [cytosol] + L-Leucine [cytosol] + Phosphate [cytosol]
   Genes: k141_108_61 or k141_115_323 or k141_41_136 or k141_73_82 or (k141_115_323 and k141_20_158) or (k141_115_323 and k141_41_136)

106. L-Lyxose transport via proton symport (periplasm) (LYXt2pp)
   H+ [periplasm] + L-Lyxose [periplasm] -> H+ [cytosol] + L-Lyxose [cytosol]
   Genes: k141_116_417

107. L-lactate reversible transport via proton symport (periplasm) (L_LACt2rpp)
   H+ [periplasm] + L-Lactate [periplasm] -> H+ [cytosol] + L-Lactate [cytosol]
   Genes: k141_87_57

108. Maltohexaose transport via ABC system (periplasm) (MALTHXabcpp)
   ATP [cytosol] + H2O [cytosol] + Maltohexaose [periplasm] -> ADP [cytosol] + H+ [cytosol] + Maltohexaose [cytosol] + Phosphate [cytosol]
   Genes: k141_87_6 or k141_95_18

109. Maltose transport via ABC system (periplasm) (MALTabcpp), EC 3.6.3.19
   ATP [cytosol] + H2O [cytosol] + Maltose [periplasm] -> ADP [cytosol] + H+ [cytosol] + Maltose [cytosol] + Phosphate [cytosol]
   Genes: k141_87_6 or k141_95_18

110. Maltose transport via PEP:Pyr PTS (periplasm) (MALTptspp)
   Maltose [periplasm] + Phosphoenolpyruvate [cytosol] -> Maltose 6'-phosphate [cytosol] + Pyruvate [cytosol]
   Genes: k141_20_255

111. Malate transport via proton symport (3 H) (periplasm) (MALt2_3pp)
   3 H+ [periplasm] + L-Malate [periplasm] -> 3 H+ [cytosol] + L-Malate [cytosol]
   Genes: k141_27_103

112. D-mannose transport via PEP:Pyr PTS (periplasm) (MANptspp)
   D-Mannose [periplasm] + Phosphoenolpyruvate [cytosol] -> D-Mannose 6-phosphate [cytosol] + Pyruvate [cytosol]
   Genes: k141_20_255

113. Methanol reversible transport via diffusion (periplasm) (MEOHtrpp)
   Methanol [periplasm] <-> Methanol [cytosol]
   Genes: none (spontaneous)

114. 1-O-methyl-Beta-D-glucuronate transport via proton symport (periplasm) (METGLCURt2pp)
   H+ [periplasm] + 1-O-methyl-Beta-D-glucuronate [periplasm] -> H+ [cytosol] + 1-O-methyl-Beta-D-glucuronate [cytosol]
   Genes: k141_100_165

115. L-methionine transport via ABC system (periplasm) (METabcpp)
   ATP [cytosol] + H2O [cytosol] + L-Methionine [periplasm] -> ADP [cytosol] + H+ [cytosol] + L-Methionine [cytosol] + Phosphate [cytosol]
   Genes: k141_108_61 or k141_20_293 or (k141_20_12 and k141_20_293) or (k141_20_12 and k141_87_20)

116. Magnesium transport in via proton symport (periplasm) (MGt2pp)
   H+ [periplasm] + Magnesium [periplasm] -> H+ [cytosol] + Magnesium [cytosol]
   Genes: k141_128_20

117. Passive diffusion (M_XYLtpp)
   M-Xylene [periplasm] <-> M-Xylene [cytosol]

118. Nitrogen exchange, diffusion (periplasm) (N2trpp)
   Nitrogen [periplasm] <-> Nitrogen [cytosol]

119. Ammonia transport out via proton antiport (NH4t3pp)
   H+ [periplasm] + Ammonium [cytosol] -> H+ [cytosol] + Ammonium [periplasm]
   Genes: k141_20_284

120. Nitrate transport via ABC system (periplasm) (NO3abcpp), EC 3.6.3.26
   ATP [cytosol] + H2O [cytosol] + Nitrate [periplasm] -> ADP [cytosol] + H+ [cytosol] + Nitrate [cytosol] + Phosphate [cytosol]
   Genes: k141_18_1 or k141_68_22 or k141_95_18